One subsystem of Path2Models BMID000000141628, a genome-scale metabolic model of Corynebacterium diphtheriae (strain HC01): 1 reaction and 1 gene.
The model assigns no subsystems; reactions are grouped by the KEGG pathway of their KEGG reaction, so a group may be only a fragment of its pathway. Arrows are two-way because the pipeline did not curate directions.

reaction | equation | compartment | EC | gene rule | PMID
Linoleoyl-CoA,hydrogen-donor:oxygen oxidoreductase | 2 H2O + gamma-linolenate + an oxidized electron acceptor ⇌ AH2 + linoleate + dioxygen | intracellular | 1.14.19.-, 1.14.19.3 | CDHC01_0642 | -

Subsystem: Linoleic acid metabolism